One subsystem of Multi-compartment Sulcia-Zinderia-Clastoptera model (na423/symbiosis_Warburg), a genome-scale metabolic model of an organism or community that the file does not name: 3 reactions and 8 genes.

1. SUL_OOR2, EC 1.2.7.3
   2-Oxoglutarate + CoA + ferredoxin (oxidized form 4:2) -> CO2 + ferredoxin (reduced form 4:2) + H+ + Succinyl-CoA  (sulcia)
   Genes: SMCARI_173 and SMCARI_059

2. SUL_SUCOAS, EC 6.2.1.5
   ADP + Phosphate + Succinyl-CoA <-> ATP + CoA + Succinate  (sulcia)
   Genes: SMCARI_170 and SMCARI_094

3. SUL_AKGDH, EC 1.2.4.2
   2-Oxoglutarate + CoA + NAD+ -> CO2 + NADH + Succinyl-CoA  (sulcia)
   Genes: SMCARI_203 and SMCARI_204 and (SMCARI_198 or SMCARI_120)

Genes: SMCARI_173, SMCARI_059, SMCARI_203, SMCARI_204, SMCARI_198, SMCARI_120, SMCARI_170, SMCARI_094

Subsystem: Citric Acid Cycle